Bile acid biosynthesis in Homo sapiens (part 1 of 2)
Subsystem of blankName (saracardoso/Metabolic_Models), a genome-scale metabolic model of Homo sapiens. It holds 230 reactions and 97 genes.

reaction | equation | compartment | EC | gene rule | PMID
MAR01581 | cholesterol + H+ + NADPH + O2 => 7alpha-hydroxycholesterol + H2O + NADP+ | endoplasmic reticulum | 1.14.13.17 | CYP7A1 | 1591235, 2106520, 7288293
MAR01584 | 7alpha-hydroxycholesterol + NAD+ => 7alpha-hydroxycholest-4-en-3-one + H+ + NADH | endoplasmic reticulum | 1.1.1.181 | HSD3B7 | -
MAR01589 | 7alpha-hydroxycholest-4-en-3-one + H+ + NADPH + O2 => 7alpha,12alpha-dihydroxycholest-4-en-3-one + H2O + NADP+ | endoplasmic reticulum | 1.14.13.95 | CYP8B1 | 1591235, 6806291 Closed in the default model.
MAR01590 | 7alpha-hydroxycholest-4-en-3-one + H+ + NADH + O2 => 7alpha,12alpha-dihydroxycholest-4-en-3-one + H2O + NAD+ | endoplasmic reticulum | 1.14.13.95 | CYP8B1 | - Closed in the default model.
MAR02184: Cholest-5-Ene-3Beta, 7Alpha-Diol:NAD+ 3-Oxidoreductase Bile Acid Biosynthesis | 25-hydroxycholesterol + NADP+ <=> 7alpha-hydroxycholest-4-en-3-one + H+ + NADPH | endoplasmic reticulum | 1.1.1.181 | HSD3B7 | 12679481
MAR01585 | 7alpha-hydroxycholesterol + NADP+ => 7alpha-hydroxycholest-4-en-3-one + H+ + NADPH | endoplasmic reticulum | 1.1.1.181 | HSD3B7 | 12679481
MAR01595 | 7alpha,12alpha-dihydroxycholest-4-en-3-one + H+ + NADPH => 7alpha,12alpha-dihydroxy-5beta-cholestan-3-one + NADP+ | cytosol | 1.3.1.3, 1.3.99.6 | AKR1D1 | 7508385 Closed in the default model.
MAR01598 | 7alpha,12alpha-dihydroxy-5beta-cholestan-3-one + H+ + NADH => 5beta-cholestan-3alpha,7alpha,12alpha-triol + NAD+ | cytosol | 1.1.1.50 | AKR1C4 | 1591235, 3459552 Closed in the default model.
MAR01604 | 5beta-cholestan-3alpha,7alpha,12alpha-triol + H+ + NADPH + O2 => 5beta-cholestane-3alpha,7alpha,12alpha,26-tetrol + H2O + NADP+ | cytosol | 1.14.13.15 | CYP27A1 | 1591235, 271969, 4026854, 7077149
MAR01608 | 5beta-cholestane-3alpha,7alpha,12alpha,26-tetrol + NAD+ => 3alpha,7alpha,12alpha-trihydroxy-5beta-cholestan-26-al + H+ + NADH | cytosol | 1.14.13.15 | CYP27A1 | 1591235, 6338006
MAR01611 | 3alpha,7alpha,12alpha-trihydroxy-5beta-cholestan-26-al + H2O + NAD+ => 3alpha,7alpha,12alpha-trihydroxy-5beta-cholestanate + 2 H+ + NADH | cytosol | 1.14.13.15 | CYP27A1 | 1591235, 5723340, 5914340
MAR01627 | 3alpha,7alpha,12alpha-trihydroxy-5beta-cholestanate + ATP + CoA => 25(R)THCA-CoA + AMP + PPi | cytosol | 6.2.1.7 | SLC27A5 or SLC27A2 | 10479480, 10749848, 11980911
MAR03210: RE2626C | H2O + NADP+ + 3alpha,7alpha,12alpha-trihydroxy-5beta-cholestan-27-al <=> 3alpha,7alpha,12alpha-trihydroxy-5beta-cholestanate + 2 H+ + NADPH | cytosol | - | - | 9210654, 9660774
MAR03815: Aldehyde Dehydrogenase (NAD+) | 3alpha,7alpha,12alpha-trihydroxy-5beta-cholestanate + 2 H+ + NADH => H2O + NAD+ + 3alpha,7alpha,12alpha-trihydroxy-5beta-cholestan-27-al | cytosol | 1.2.1.3 | ALDH3A1 or ALDH9A1 | 1591235 Closed in the default model.
MAR03774: RE3252C | 5beta-cholestane-3alpha,7alpha,12alpha,27,27-pentaol <=> H2O + 3alpha,7alpha,12alpha-trihydroxy-5beta-cholestan-27-al | cytosol | - | - | 9210654, 9660774
MAR01803 | 3alpha,7alpha,12alpha-trihydroxy-5beta-cholestan-26-al + H+ + NADH <=> 5beta-cholestane-3alpha,7alpha,12alpha,27-tetraol + NAD+ | cytosol | 1.14.13.15 | CYP27A1 | 9660774
MAR01804 | 5beta-cholestane-3alpha,7alpha,12alpha,27-tetraol + H+ + NADPH + O2 => 5beta-cholestane-3alpha,7alpha,12alpha,27,27-pentaol + H2O + NADP+ | cytosol | 1.14.13.- | CYP2E1 or CYP27A1 | 9210654, 9660774
MAR03766: RE3251C | 5beta-cholestane-3alpha,7alpha,12alpha,26-tetrol + H+ + NADPH + O2 => 5beta-cholestane-3alpha,7alpha,12alpha,27,27-pentaol + H2O + NADP+ | cytosol | - | - | 9210654, 9660774 Closed in the default model.
MAR01599 | 7alpha,12alpha-dihydroxy-5beta-cholestan-3-one + H+ + NADPH => 5beta-cholestan-3alpha,7alpha,12alpha-triol + NADP+ | cytosol | 1.1.1.50, 1.1.1.213 | AKR1C2 or AKR1C1 or AKR1C3 or AKR1C4 | 1591235, 3459552 Closed in the default model.
MAR01605 | 5beta-cholestan-3alpha,7alpha,12alpha-triol + H+ + NADPH + O2 => 5beta-cholestane-3alpha,7alpha,12alpha,26-tetrol + H2O + NADP+ | mitochondria | 1.14.13.15 | CYP27A1 | 1708392, 2019602, 9660774
MAR01609 | 5beta-cholestane-3alpha,7alpha,12alpha,26-tetrol + NAD+ => 3alpha,7alpha,12alpha-trihydroxy-5beta-cholestan-26-al + H+ + NADH | mitochondria | 1.14.13.15 | CYP27A1 | -
MAR01613 | 3alpha,7alpha,12alpha-trihydroxy-5beta-cholestan-26-al + NADH + O2 => 3alpha,7alpha,12alpha-trihydroxy-5beta-cholestanate + H2O + NAD+ | mitochondria | 1.14.13.15 | CYP27A1 | -
MAR03214: RE2626M | 3alpha,7alpha,12alpha-trihydroxy-5beta-cholestan-27-al + H2O + NADP+ <=> 3alpha,7alpha,12alpha-trihydroxy-5beta-cholestanate + 2 H+ + NADPH | mitochondria | - | CYP27A1 | 9210654, 9660774
MAR03817: Aldehyde Dehydrogenase (NAD+) | 3alpha,7alpha,12alpha-trihydroxy-5beta-cholestanate + 2 H+ + NADH => 3alpha,7alpha,12alpha-trihydroxy-5beta-cholestan-27-al + H2O + NAD+ | mitochondria | 1.2.1.3 | ALDH2 or ALDH1B1 or ALDH7A1 | 1591235 Closed in the default model.
MAR01806 | 3alpha,7alpha,12alpha-trihydroxy-5beta-cholestan-27-al + H+ + NADH <=> 5beta-cholestane-3alpha,7alpha,12alpha,27-tetraol + NAD+ | mitochondria | 1.14.13.15 | CYP27A1 | 9660774
MAR01802 | 5beta-cholestan-3alpha,7alpha,12alpha-triol + H+ + NADPH + O2 <=> 5beta-cholestane-3alpha,7alpha,12alpha,27-tetraol + H2O + NADP+ | mitochondria | 1.14.13.- | CYP2E1 or CYP27A1 | 9660774, 9660774, 9210654
MAR01805 | 5beta-cholestane-3alpha,7alpha,12alpha,27-tetraol + H+ + NADPH + O2 => 5beta-cholestane-3alpha,7alpha,12alpha,27,27-pentaol + H2O + NADP+ | mitochondria | 1.14.13.- | CYP2E1 or CYP27A1 | 9210654, 9660774 Closed in the default model.
MAR01807 | 3alpha,7alpha,12alpha-trihydroxy-5beta-cholestan-27-al + H2O <=> 5beta-cholestane-3alpha,7alpha,12alpha,27,27-pentaol | mitochondria | 1.14.13.15 | CYP27A1 | 9210654, 9660774
MAR03209: RE2625M | 5beta-cholestane-3alpha,7alpha,12alpha,26-tetrol + NAD+ <=> 3alpha,7alpha,12alpha-trihydroxy-5beta-cholestan-27-al + H+ + NADH | mitochondria | 1.14.13.67 | CYP27A1 | 9660774
MAR01614 | 3alpha,7alpha,12alpha-trihydroxy-5beta-cholestan-26-al + NADPH + O2 => 3alpha,7alpha,12alpha-trihydroxy-5beta-cholestanate + H2O + NADP+ | mitochondria | 1.14.13.15 | CYP27A1 | 1708392, 9660774
MAR01610 | 5beta-cholestane-3alpha,7alpha,12alpha,26-tetrol + NADP+ => 3alpha,7alpha,12alpha-trihydroxy-5beta-cholestan-26-al + H+ + NADPH | mitochondria | 1.14.13.15 | CYP27A1 | 1708392, 9660774
MAR03768: RE3251M | 5beta-cholestane-3alpha,7alpha,12alpha,26-tetrol + H+ + NADPH + O2 => 5beta-cholestane-3alpha,7alpha,12alpha,27,27-pentaol + H2O + NADP+ | mitochondria | - | CYP27A1 | 9210654, 9660774
MAR01624 | 3alpha,7alpha,12alpha-trihydroxy-5beta-cholestanate + ATP + CoA => 25(R)THCA-CoA + AMP + PPi | endoplasmic reticulum | 6.2.1.7 | SLC27A5 or SLC27A2 | 10198260, 3183523, 8301225
MAR01625 | 3alpha,7alpha,12alpha-trihydroxy-5beta-cholestanate + ATP + CoA => 25(R)THCA-CoA + AMP + PPi | peroxisome | 6.2.1.7 | SLC27A5 or SLC27A2 | -
MAR01632 | 25(R)THCA-CoA => 25(S)THCA-CoA | peroxisome | 5.1.99.4 | AMACR | 11864182, 11060344, 10709654, 11060344, 11060344
MAR01638 | 25(S)THCA-CoA + FADH2 + O2 => 3alpha,7alpha,12alpha-trihydroxy-5beta-cholest-24-enoyl-CoA + FAD + 2 H2O | peroxisome | 1.3.3.6, 1.17.99.- | ACOX3 or ACOX1 | -
MAR01642 | 3alpha,7alpha,12alpha-trihydroxy-5beta-cholest-24-enoyl-CoA + H2O => (24R,25R)3alpha,7alpha,12alpha,24-tetrahydroxy-5beta-cholestanoyl-CoA | peroxisome | 4.2.1.107 | ACAA1 and EHHADH and HSD17B4 | 8902629
MAR01646 | (24R,25R)3alpha,7alpha,12alpha,24-tetrahydroxy-5beta-cholestanoyl-CoA + NAD+ => 3alpha,7alpha,12alpha-trihydroxy-5beta-24-oxocholestanoyl-CoA + H+ + NADH | peroxisome | 1.1.1.35, 1.1.1.211 | ACAA1 and EHHADH and HSD17B4 | 11330072
MAR01652 | 3alpha,7alpha,12alpha-trihydroxy-5beta-24-oxocholestanoyl-CoA + CoA => choloyl-CoA + propanoyl-CoA | peroxisome | 2.3.1.176, 2.3.1.16 | ACAA1 or SCP2 or MYO5B | 1121274, 11356164, 6378901
MAR01663 | choloyl-CoA + H2O => cholate + CoA + H+ | peroxisome | 3.1.2.27 | ACOT8 | 11454857, 10944470, 10817395, 11673457
MAR01667 | choloyl-CoA + taurine => CoA + taurocholate | peroxisome | 2.3.1.65 | BAAT | 10884298, 12239217, 12543708, 15026425, 3741411, 6884990
MAR00083: Bile Acid Coenzyme A: Amino Acid N-Acyltransferase | choloyl-CoA + glycine => CoA + glycocholate | peroxisome | 2.3.1.65 | BAAT | - Closed in the default model.
MAR01458: Hydroxysteroid (17-Beta) Dehydrogenase 4 | 3alpha,7alpha,12alpha-trihydroxy-5beta-cholest-24-enoyl-CoA + H+ + NADPH + O2 => 3alpha,7alpha,12alpha-trihydroxy-5beta-24-oxocholestanoyl-CoA + H2O + NADP+ | peroxisome | 3.10.1.1 | HSD17B4 | - Closed in the default model.
MAR01639 | 25(S)THCA-CoA + O2 => 3alpha,7alpha,12alpha-trihydroxy-5beta-cholest-24-enoyl-CoA + H2O2 | peroxisome | 1.3.3.6, 1.17.99.- | ACOX3 or ACOX1 | 11356170, 8943006
MAR01635 | 25(R)THCA-CoA => 25(S)THCA-CoA | mitochondria | 5.1.99.4 | AMACR | 11864182, 11060344, 10709654, 11060344, 11060344
MAR01637 | 25(S)THCA-CoA + O2 => 3alpha,7alpha,12alpha-trihydroxy-5beta-cholest-24-enoyl-CoA + H2O2 | mitochondria | 1.3.3.6, 1.17.99.- | ACOX3 or ACOX1 | 10709654
MAR01653 | 3alpha,7alpha,12alpha-trihydroxy-5beta-24-oxocholestanoyl-CoA + CoA => choloyl-CoA + propanoyl-CoA | mitochondria | 2.3.1.176, 2.3.1.16 | ACAA1 or SCP2 or MYO5B | 1121274, 11356164, 6378901
MAR01662 | choloyl-CoA + H2O => cholate + CoA + H+ | mitochondria | 3.1.2.27 | ACOT8 | 11454857, 10944470, 10817395, 11673457
MAR03799 | H2O + propanoyl-CoA => CoA + H+ + propanoate | mitochondria | 3.1.2.2 | ACOT7 or ACOT2 or BAAT or ACOT4 or ACOT1 or ACOT6 | 11013297, 11013297 Closed in the default model.
MAR01659 | ATP [cytosol] + choloyl-CoA [cytosol] + H2O [cytosol] => ADP [cytosol] + choloyl-CoA [peroxisome] + H+ [cytosol] + Pi [cytosol] | several | - | IDH3G or PDZD4 or ABCD1 or SLC6A8 or PNCK or DUSP9 or SSR4 or SRPK3 or BCAP31 or PLXNB3 or L1CAM | 18619829 Closed in the default model.
MAR01660 | choloyl-CoA + H2O => cholate + CoA + H+ | cytosol | 3.1.2.27 | ACOT8 | 10884298
MAR01830 | cholate + H2O + NADP+ => 3alpha,12alpha-dihydroxy-5beta-cholanate + H+ + NADPH + O2 | cytosol | 1.14.13.17 | CYP7A1 | 12393855, 11344576 Closed in the default model.
MAR01832 | 3alpha,12alpha-dihydroxy-5beta-cholanate + ATP + CoA <=> AMP + deoxycholoyl-CoA + PPi | cytosol | 6.2.1.7 | SLC27A5 or SLC27A2 | 6639941
MAR01835 | CoA + H+ + taurodeoxycholate <=> deoxycholoyl-CoA + taurine | cytosol | 2.3.1.65 | BAAT | 11980911, 11980911, 10884298
MAR10069 | deoxycholoyl-CoA + glycine => CoA + glycodeoxycholate | cytosol | - | - | -
MAR01834 | 3alpha,12alpha-dihydroxy-5beta-cholanate + glycine + H+ <=> glycodeoxycholate + H2O | cytosol | 3.5.1.24 | - | -
MAR12242: Glycodeoxycholic acid sulfotransferase | glycodeoxycholate + PAPS => H+ + PAP + Glycodeoxycholic acid 3-sulfate | cytosol | 2.8.2.14 | SULT2A1 | 16949895, 19131563, 25210150 Closed in the default model.
MAR01843 | PAPS + taurolithocholate <=> H+ + PAP + sulfotaurolithocholate | cytosol | 2.8.2.14 | SULT2A1 | -
MAR01668 | choloyl-CoA + taurine => CoA + taurocholate | cytosol | 2.3.1.65 | BAAT | 10884298, 12239217, 12543708, 15026425, 3741411, 6884990 Closed in the default model.
MAR12286: Taurocholic acid sulfotransferase | PAPS + taurocholate => H+ + PAP + Taurocholic acid 3-sulfate | cytosol | 2.8.2.14 | SULT2A1 | 16949895, 19131563, 25210150 Closed in the default model.
MAR01723 | chenodeoxycholoyl-CoA + taurine => CoA + taurochenodeoxycholate | cytosol | 2.3.1.65 | BAAT | 12810727, 6884990 Closed in the default model.
MAR12289: Taurochenodeoxycholic acid 6alpha-hydroxylase | NADPH + O2 + taurochenodeoxycholate => H2O + NADP+ + Taurohyocholic acid; N-(3alpha,6alpha,7alpha-Trihydroxy-5beta-cholan-24-oyl)taurine | cytosol | 1.14.13.97 | CYP3A4 | 10216279, 17263554 Closed in the default model.
MAR12290: Taurochenodeoxycholic acid sulfotransferase | PAPS + taurochenodeoxycholate => H+ + PAP + Taurochenodeoxycholic acid 3-sulfate | cytosol | 2.8.2.14 | SULT2A1 | 16949895, 19131563, 25210150 Closed in the default model.
MAR01841 | AMP + H+ + PPi + taurolithocholate <=> ATP + lithocholate + taurine | cytosol | 6.2.1.-, 2.3.1.65 | BAAT | 11980911, 11980911
MAR01838 | 2 H+ + lithocholate + NADPH + O2 => H2O + hyodeoxycholate + NADP+ | cytosol | 1.14.13.97 | CYP3A4 | - Closed in the default model.
MAR12254: UDP-Glucuronosyltransferase (UGT) cytosolic (hyodeoxycholic acid) | hyodeoxycholate + UDP-glucuronate => H+ + UDP + Hyodeoxycholic acid-24glucuronide, HDCA-24G | cytosol | 2.4.1.17 | UGT2A3 or UGT2A1 or UGT1A3 | 10529008, 8244999, 21995321, 23756265 Closed in the default model.
MAR12258: UDP-Glucuronosyltransferase (UGT) cytosolic (hyodeoxycholic acid) | hyodeoxycholate + UDP-glucuronate => H+ + UDP + Hyodeoxycholic acid-6glucuronide, HDCA-6G | cytosol | 2.4.1.17 | UGT2A3 or UGT2B4 or UGT2B7 or UGT2A1 | 10529008, 8244999, 23756265 Closed in the default model.
MAR10121 | ATP + CoA + hyodeoxycholate => AMP + H+ + PPi + hyodeoxycholoyl-CoA | cytosol | 6.2.1.7 | - | - Closed in the default model.
MAR10122 | H2O + hyodeoxycholoyl-CoA => CoA + hyodeoxycholate | cytosol | - | - | - Closed in the default model.
MAR10123 | taurine + hyodeoxycholoyl-CoA => CoA + H+ + tauro-hyodeoxycholic acid | cytosol | - | - | - Closed in the default model.
MAR10124 | glycine + hyodeoxycholoyl-CoA => CoA + H+ + glycohyodeoxycholic acid | cytosol | - | - | - Closed in the default model.
MAR01839 | H+ + lithocholate + NADPH + O2 => 3alpha,12alpha-dihydroxy-5beta-cholanate + H2O + NADP+ | cytosol | 1.14.13.95 | CYP8B1 | 11980911
MAR12154: 3-dehydro-deoxycholic acid formation | 3alpha,12alpha-dihydroxy-5beta-cholanate + H+ + NADPH + O2 => 2 H2O + NADP+ + 3-dehydro-Deoxycholate | cytosol | 1.14.13.97 | CYP3A4 | 15708356, 17263554 Closed in the default model.
MAR12187: UDP-Glucuronosyltransferase (UGT) cytosolic (deoxycholic acid) | 3alpha,12alpha-dihydroxy-5beta-cholanate + UDP-glucuronate => UDP + Deoxycholic acid-24glucuronide, CDA-24G | cytosol | 2.4.1.17 | UGT2B7 or UGT2A1 | 23756265, 21995321 Closed in the default model.
MAR12191: UDP-Glucuronosyltransferase (UGT) cytosolic (deoxycholic acid) | 3alpha,12alpha-dihydroxy-5beta-cholanate + UDP-glucuronate => UDP + Deoxycholic acid-3glucuronide, CDA-3G | cytosol | 2.4.1.17 | UGT2B7 or UGT2A1 | 23756265, 21995321 Closed in the default model.
MAR12197: Deoxycholic acid sulfotransferase | 3alpha,12alpha-dihydroxy-5beta-cholanate + PAPS => H+ + PAP + Deoxycholic acid 3-sulfate | cytosol | 2.8.2.14 | SULT2A1 | 16949895, 19131563, 25210150 Closed in the default model.
MAR01844 | AMP + glycolithocholate + H+ + PPi <=> ATP + glycine + lithocholate | cytosol | 6.2.1.-, 2.3.1.65 | BAAT | 11980911, 11980911
MAR01670 | choloyl-CoA + glycine => CoA + glycocholate | cytosol | 2.3.1.65 | BAAT | 10884298, 12239217, 12543708, 15026425, 3741411, 6884990
MAR12236: Glycocholic acid sulfotransferase | glycocholate + PAPS => H+ + PAP + Glycocholic acid 3-sulfate | cytosol | 2.8.2.14 | SULT2A1 | 16949895, 19131563, 25210150 Closed in the default model.
MAR01722 | chenodeoxycholoyl-CoA + glycine => CoA + glycochenodeoxycholate | cytosol | 2.3.1.65 | BAAT | 12810727, 6884990 Closed in the default model.
MAR12239: Glycochenodeoxycholic acid sulfotransferase | glycochenodeoxycholate + PAPS => H+ + PAP + Glycochenodeoxycholic acid 3-sulfate | cytosol | 2.8.2.14 | SULT2A1 | 16949895, 19131563, 25210150 Closed in the default model.
MAR10446: Formation of Glycoursodeoxycholate | glycine + Ursodeoxycholyl Coenzyme A => CoA + glycoursodeoxycholate | cytosol | - | BAAT | 11344576, 6631218
MAR10452: Transport of Bile Acid, Glycoursodeoxycholate, Active Transport | ATP [cytosol] + glycoursodeoxycholate [cytosol] + H2O [cytosol] => ADP [cytosol] + glycoursodeoxycholate [extracellular] + H+ [cytosol] + Pi [cytosol] | several | - | ABCB11 or ABCC3 or ABCC11 | 19498215 Closed in the default model.
MAR12245: Glycoursodeoxycholic acid sulfotransferase | glycoursodeoxycholate + PAPS => H+ + PAP + Glycoursodeoxycholic acid 3-sulfate | cytosol | 2.8.2.14 | SULT2A1 | 16949895, 19131563, 25210150 Closed in the default model.
MAR10108 | glycine + hyocholoyl-CoA => CoA + H+ + glycohyocholic acid | cytosol | - | - | 12810727, 6884990 Closed in the default model.
MAR10114 | glycine + dehydrocholoyl-CoA => CoA + H+ + glycodehydrocholic acid | cytosol | - | - | 12810727, 6884990 Closed in the default model.
MAR10131 | glycine + ursodeoxycholoyl-CoA => CoA + glycoursodeoxycholate | cytosol | - | - | - Closed in the default model.
MAR12158: 3-dehydro-lithocholic acid formation | H+ + lithocholate + NADPH + O2 => 2 H2O + NADP+ + 3-dehydro-Lithocholate | cytosol | 1.14.13.97 | CYP3A4 | 15708356, 17263554 Closed in the default model.
MAR12272: UDP-Glucuronosyltransferase (UGT) cytosolic (lithocholic acid) | lithocholate + UDP-glucuronate => UDP + Lithocholic acid-24glucuronide, CDCA-24G | cytosol | 2.4.1.17 | UGT2A3 or UGT2B7 or UGT2A1 or UGT1A3 | 17058234, 23756265, 25210150 Closed in the default model.
MAR12276: UDP-Glucuronosyltransferase (UGT) cytosolic (lithocholic acid) | lithocholate + UDP-glucuronate => UDP + Lithocholic acid-3glucuronide, CDCA-3G | cytosol | 2.4.1.17 | UGT2A3 or UGT2B7 or UGT2A1 | 17058234, 23756265, 25210150, 16749861, 10529008, 21995321 Closed in the default model.
MAR12282: Lithocholic acid sulfotransferase | lithocholate + PAPS => H+ + PAP + Lithocholic acid 3-sulfate | cytosol | 2.8.2.14 | SULT2A1 | 16949895, 19131563, 25210150 Closed in the default model.
MAR10445: Formation of Tauroursodeoxycholate | taurine + Ursodeoxycholyl Coenzyme A => CoA + tauroursodeoxycholate | cytosol | - | BAAT | 11344576, 6631218
MAR10451: Transport of Bile Acid, Tauroursodeoxycholate, Active Transport | ATP [cytosol] + H2O [cytosol] + tauroursodeoxycholate [cytosol] => ADP [cytosol] + H+ [cytosol] + Pi [cytosol] + tauroursodeoxycholate [extracellular] | several | - | ABCB11 or ABCC3 or ABCC11 | 19498215 Closed in the default model.
MAR12299: Tauroursodeoxycholic acid sulfotransferase | PAPS + tauroursodeoxycholate => H+ + PAP + Tauroursodeoxycholic acid 3-sulfate | cytosol | 2.8.2.14 | SULT2A1 | 16949895, 19131563, 25210150 Closed in the default model.
MAR10099 | taurine + omega-muricholoyl-CoA => CoA + H+ + tauro-omega-muricholic acid | cytosol | - | - | 12810727, 6884990 Closed in the default model.
MAR10107 | taurine + hyocholoyl-CoA => CoA + H+ + taurohyocholic acid | cytosol | - | - | 12810727, 6884990 Closed in the default model.
MAR10113 | taurine + dehydrocholoyl-CoA => CoA + H+ + taurodehydrocholic acid | cytosol | - | - | 12810727, 6884990 Closed in the default model.
MAR10130 | taurine + ursodeoxycholoyl-CoA => CoA + tauroursodeoxycholate | cytosol | - | - | - Closed in the default model.
MAR12145: 3-dehydrocholic acid formation | cholate + H+ + NADPH + O2 => 2 H2O + NADP+ + 3-Dehydrocholic acid; 3oxo-7alpha,12alpha-Dihydroxy-5beta-cholan-24-oic acid | cytosol | 1.14.13.97 | CYP3A4 | 15708356, 17263554 Closed in the default model.
MAR12167: UDP-Glucuronosyltransferase (UGT) cytosolic (cholic acid) | cholate + UDP-glucuronate => UDP + Cholic acid-24glucuronide, CA-24G | cytosol | 2.4.1.17 | UGT2A1 | 10529008, 8244999, 21995321, 23756265 Closed in the default model.
MAR12173: Cholic acid sulfotransferase | cholate + PAPS => H+ + PAP + Cholic acid 3-sulfate | cytosol | 2.8.2.14 | SULT2A1 | 16949895, 19131563, 25210150 Closed in the default model.
MAR01673 | 7alpha-hydroxycholest-4-en-3-one + H+ + NADPH => 7alpha-hydroxy-5beta-cholestan-3-one + NADP+ | cytosol | 1.3.1.3, 1.3.99.6 | AKR1D1 | 7508385
MAR01676 | 7alpha-hydroxy-5beta-cholestan-3-one + H+ + NADPH => 5beta-cholestane-3alpha,7alpha-diol + NADP+ | cytosol | 1.1.1.213, 1.1.1.50 | AKR1C2 or AKR1C1 or AKR1C3 or AKR1C4 | 1554355, 1591235, 3459552 Closed in the default model.
MAR01681 | 5beta-cholestane-3alpha,7alpha-diol + H+ + NADPH + O2 => 5beta-cholestane-3alpha,7alpha,26-triol + H2O + NADP+ | cytosol | 1.14.13.15 | CYP27A1 | 1708392, 2019602, 9660774
MAR02935: RE1826C | 5beta-cholestane-3alpha,7alpha-diol + H+ + NADPH + O2 => H2O + NADP+ + 5beta-cholestane-3alpha,7alpha,27-triol | cytosol | 1.1.1.1 | - | 11454857 Closed in the default model.
MAR02883: RE1804C | NAD+ + 5beta-cholestane-3alpha,7alpha,27-triol => 3alpha,7alpha-dihydroxy-5beta-cholestan-26-al + H+ + NADH | cytosol | 1.5.3.11 | - | 9660774 Closed in the default model.
MAR01684 | 3alpha,7alpha-dihydroxy-5beta-cholestan-26-al + H+ + NADH => 5beta-cholestane-3alpha,7alpha,26-triol + NAD+ | cytosol | 1.1.1.1 | ADHFE1 or ADH6 or ADH1A or ADH7 or ADH1B or ADH5 or ADH4 or ADH1C | 5487878, 6338006, 6379302 Closed in the default model.
MAR01692 | 3alpha,7alpha-dihydroxy-5beta-cholestan-26-al + H2O + NAD+ => 3alpha,7alpha-dihydroxy-5beta-cholestanate + 2 H+ + NADH | cytosol | 1.2.1.3 | ALDH3A2 or ALDH2 or ALDH1B1 or ALDH9A1 or ALDH7A1 | 11182138, 8155713, 9538213 Closed in the default model.
MAR01697 | 3alpha,7alpha-dihydroxy-5beta-cholestanate + ATP + CoA => 25(R)DHCA-CoA + AMP + PPi | cytosol | 6.2.1.28, 6.2.1.7 | SLC27A5 or SLC27A2 | 10479480, 10749848, 11980911
MAR02941: Propionyl Coenzyme A C2-Trimethyltridecanoyltransferase | 25(R)DHCA-CoA + CoA + O2 => chenodeoxycholoyl-CoA + H2O + propanoyl-CoA | cytosol | 2.3.1.154 | - | 10706581 Closed in the default model.
MAR01718 | chenodeoxycholoyl-CoA + H2O => chenodiol + CoA + H+ | cytosol | 3.1.2.2 | ACOT7 or ACOT2 or BAAT or ACOT4 or ACOT1 or ACOT6 | 11673457, 11454857, 10944470, 10817395 Closed in the default model.
MAR01726 | AMP + chenodeoxycholoyl-CoA + PPi <=> ATP + chenodiol + CoA | cytosol | 6.2.1.7 | SLC27A5 or SLC27A2 | 10749848, 10884298, 15026425, 438652, 6173037
MAR01729 | chenodiol + PAPS => H+ + PAP + sulfochenodeoxycholate | cytosol | 2.8.2.14 | SULT2A1 | -
MAR01730 | H2O + sulfochenodeoxycholate => chenodiol + H+ + sulfate | cytosol | 3.1.6.2 | STS | 1606923, 10049998 Closed in the default model.
MAR02889: RE1807C | 3alpha,7alpha-dihydroxy-5beta-cholestan-26-al + H2O + NADP+ => 3alpha,7alpha-dihydroxy-5beta-cholestanate + 2 H+ + NADPH | cytosol | 5.3.3.8 | - | 9660774 Closed in the default model.